poly(ribitol phosphate) wall teichoic acid biosynthesis I (B. subtilis) in an organism or community that the file does not name
Subsystem of EL (cumbof/muODE), a genome-scale metabolic model of an organism or community that the file does not name. It holds 4 reactions and 3 genes.

- H2O + ATP => H+ + ADP + Phosphate in the cytosol. ATP phosphohydrolase (protein-secreting) (EC 7.1.2.2), encoded by CP001726_1_1042.
- H2O + UDP-N-acetylglucosamine => UDP + N-Acetyl-D-mannosamine in the cytosol. UDP-N-acetyl-D-glucosamine 2-epimerase (EC 5.1.3.14), no gene assigned.
- UDP-N-acetylglucosamine <=> UDP-N-acetyl-D-mannosamine in the cytosol. UDP-N-acetyl-D-glucosamine 2-epimerase (EC 5.1.3.14), encoded by CP001726_1_1599 or CP001726_1_2436.
- H2O + UDP-N-acetyl-D-mannosamine => UDP + N-Acetyl-D-mannosamine in the cytosol. N-acetyl-D-mannosamine N-acetylmannosaminohydrolase (EC 5.1.3.14), encoded by CP001726_1_1599 or CP001726_1_2436.